A KEGG organism pathway
Organism: Yersinia enterocolitica 2516-87 (Prokaryotes > Bacteria > Enterobacteria > Yersinia)
Projected from a reference pathway through KEGG orthologs, so not all of it need apply to this organism.

## Reaction sequence 1
1) Phosphoenolpyruvate + D-Erythrose 4-phosphate => 2-Dehydro-3-deoxy-D-arabino-heptonate 7-phosphate. Phosphoenolpyruvate + D-Erythrose 4-phosphate + H2O <=> 2-Dehydro-3-deoxy-D-arabino-heptonate 7-phosphate + Orthophosphate (R01826, EC 2.5.1.54). Catalysed by 3-deoxy-7-phosphoheptulonate synthase: CH48_2561, CH48_3642, CH48_2906.
2) 2-Dehydro-3-deoxy-D-arabino-heptonate 7-phosphate => 3-Dehydroquinate. 2-Dehydro-3-deoxy-D-arabino-heptonate 7-phosphate <=> 3-Dehydroquinate + Orthophosphate (R03083, EC 4.2.3.4). Catalysed by 3-dehydroquinate synthase: aroB (CH48_1417).
3) 3-Dehydroquinate <=> 3-Dehydroshikimate. 3-Dehydroquinate <=> 3-Dehydroshikimate + H2O (R03084, EC 4.2.1.10). Catalysed by 3-dehydroquinate dehydratase II: aroQ (CH48_2086).
4) 3-Dehydroshikimate <=> Shikimate. Shikimate + NADP+ <=> 3-Dehydroshikimate + NADPH + H+ (R02413, EC 1.1.1.25). Catalysed by shikimate dehydrogenase: aroE (CH48_1324).
5) Shikimate => Shikimate 3-phosphate. ATP + Shikimate <=> ADP + Shikimate 3-phosphate (R02412, EC 2.7.1.71). Catalysed by shikimate kinase: aroK (CH48_1418), aroL (CH48_2649).
6) Shikimate 3-phosphate <=> 5-O-(1-Carboxyvinyl)-3-phosphoshikimate. Phosphoenolpyruvate + Shikimate 3-phosphate <=> Orthophosphate + 5-O-(1-Carboxyvinyl)-3-phosphoshikimate (R03460, EC 2.5.1.19). Catalysed by 3-phosphoshikimate 1-carboxyvinyltransferase: aroA (CH48_115).
7) 5-O-(1-Carboxyvinyl)-3-phosphoshikimate => Chorismate. 5-O-(1-Carboxyvinyl)-3-phosphoshikimate <=> Chorismate + Orthophosphate (R01714, EC 4.2.3.5). Catalysed by chorismate synthase: aroC (CH48_373).

## Reaction sequence 2
1) Chorismate => Anthranilate. Chorismate + Ammonia <=> Anthranilate + Pyruvate + H2O (R00985, EC 4.1.3.27). Catalysed by anthranilate synthase component I: trpE (CH48_3904); anthranilate synthase component II: trpG (CH48_3905). Alternatively: Chorismate + L-Glutamine <=> Anthranilate + Pyruvate + L-Glutamate (R00986, EC 4.1.3.27). Catalysed by anthranilate synthase component I: trpE; anthranilate synthase component II: trpG.
2) Anthranilate <=> N-(5-Phospho-D-ribosyl)anthranilate. N-(5-Phospho-D-ribosyl)anthranilate + Diphosphate <=> Anthranilate + 5-Phospho-alpha-D-ribose 1-diphosphate (R01073, EC 2.4.2.18). Catalysed by anthranilate phosphoribosyltransferase: trpD (CH48_3906).
3) N-(5-Phospho-D-ribosyl)anthranilate <=> 1-(2-Carboxyphenylamino)-1-deoxy-D-ribulose 5-phosphate (R03509, EC 5.3.1.24). Catalysed by indole-3-glycerol phosphate synthase / phosphoribosylanthranilate isomerase: CH48_3907.
4) 1-(2-Carboxyphenylamino)-1-deoxy-D-ribulose 5-phosphate <=> Indoleglycerol phosphate. 1-(2-Carboxyphenylamino)-1-deoxy-D-ribulose 5-phosphate <=> Indoleglycerol phosphate + CO2 + H2O (R03508, EC 4.1.1.48). Catalysed by indole-3-glycerol phosphate synthase / phosphoribosylanthranilate isomerase: CH48_3907.
5) Indoleglycerol phosphate <=> L-Tryptophan. L-Serine + Indoleglycerol phosphate <=> L-Tryptophan + D-Glyceraldehyde 3-phosphate + H2O (R02722, EC 4.2.1.20). Catalysed by tryptophan synthase alpha chain: trpA (CH48_3909); tryptophan synthase beta chain: trpB (CH48_3908).

## Reaction sequence 3
1) Chorismate <=> Prephenate (R01715, EC 5.4.99.5). Catalysed by chorismate mutase / prephenate dehydratase: CH48_2563; chorismate mutase / prephenate dehydrogenase: tyrA (CH48_2562).
2) Prephenate => Phenylpyruvate. Prephenate <=> Phenylpyruvate + H2O + CO2 (R01373, EC 4.2.1.51). Catalysed by chorismate mutase / prephenate dehydratase: CH48_2563.
3) Phenylpyruvate <=> L-Phenylalanine. L-Phenylalanine + 2-Oxoglutarate <=> Phenylpyruvate + L-Glutamate (R00694, EC 2.6.1.1, 2.6.1.57, 2.6.1.9). Catalysed by aspartate aminotransferase: aspC (CH48_92); histidinol-phosphate aminotransferase: hisC (CH48_3112), CH48_2509; aromatic-amino-acid transaminase: tyrB (CH48_2054).

## Reaction sequence 4
1) Chorismate <=> Prephenate. Reaction R01715 (CH48_2563, tyrA), as in step 1 of reaction sequence 3.
2) Prephenate <=> 3-(4-Hydroxyphenyl)pyruvate. Prephenate + NAD+ <=> 3-(4-Hydroxyphenyl)pyruvate + CO2 + NADH + H+ (R01728, EC 1.3.1.12). Catalysed by chorismate mutase / prephenate dehydrogenase: tyrA.
3) 3-(4-Hydroxyphenyl)pyruvate <=> L-Tyrosine. L-Tyrosine + 2-Oxoglutarate <=> 3-(4-Hydroxyphenyl)pyruvate + L-Glutamate (R00734, EC 2.6.1.1, 2.6.1.57, 2.6.1.9). Catalysed by aspartate aminotransferase: aspC; histidinol-phosphate aminotransferase: hisC, CH48_2509; aromatic-amino-acid transaminase: tyrB.

## Further reactions
- Prephenate => L-Arogenate. Oxaloacetate + L-Arogenate <=> L-Aspartate + Prephenate (R01731, EC 2.6.1.57). Catalysed by aromatic-amino-acid transaminase: tyrB.
- L-Arogenate => L-Phenylalanine. L-Arogenate <=> L-Phenylalanine + H2O + CO2 (R00691, EC 4.2.1.51). Catalysed by chorismate mutase / prephenate dehydratase: CH48_2563.
- Indoleglycerol phosphate <=> Indole. Indoleglycerol phosphate <=> Indole + D-Glyceraldehyde 3-phosphate (R02340, EC 4.2.1.20). Catalysed by tryptophan synthase alpha chain: trpA; tryptophan synthase beta chain: trpB.
- Indole => L-Tryptophan. L-Serine + Indole <=> L-Tryptophan + H2O (R00674, EC 4.2.1.20). Catalysed by tryptophan synthase alpha chain: trpA; tryptophan synthase beta chain: trpB.

The pathway described above: Phenylalanine, tyrosine and tryptophan biosynthesis - Yersinia enterocolitica 2516-87
KEGG pathway yet00400
Class: Metabolism > Amino acid metabolism

## Modules complete in this genome
- Shikimate pathway, phosphoenolpyruvate + erythrose-4P => chorismate (M00022)
- Tryptophan biosynthesis, chorismate => tryptophan (M00023)
- Phenylalanine biosynthesis, chorismate => phenylpyruvate => phenylalanine (M00024)
- Tyrosine biosynthesis, chorismate => HPP => tyrosine (M00025)
